EMBL GEMs Serratia liquefaciens ATCC 27592: Glycine, serine, alanine, and threonine metabolism
Organism: Serratia liquefaciens ATCC 27592
3 reactions and 3 genes.
The model file names no subsystems; reactions are grouped by the subsystem or pathway that their identifiers have in BiGG, VMH, KEGG or MetaCyc, so a group may be only a fragment of its pathway.

1. Glycine C acetyltransferase  irreversible, EC 2.3.1.37
   L-2-Amino-3-oxobutanoate + Coenzyme A → Acetyl-CoA + Glycine  (cytosol)
   Genes: kbl [WP_020837589_1]

2. L-allo-Threonine Aldolase, EC 4.1.2.5
   L-Allo-threonine → Acetaldehyde + Glycine  (cytosol)
   Genes: ltaE [WP_020826096_1] or glyA [WP_020828173_1]

3. Threonine aldolase, EC 4.1.2.5
   L-Threonine → Acetaldehyde + Glycine  (cytosol)
   Genes: ltaE [WP_020826096_1] or glyA [WP_020828173_1]

Genes: kbl, ltaE, glyA